iCN718 strain model 470.1576: Thiamine metabolism
Organism: Acinetobacter baumannii strain 470.1576
9 reactions and 8 genes.

1. Thiaminase, EC 3.5.99.2
   H2O + Thiamin ⇌ 4-Amino-5-hydroxymethyl-2-methylpyrimidine + 4-Methyl-5-(2-hydroxyethyl)-thiazole + H+  (cytosol)
   Genes: ABAYE0200

2. Hydroxymethylpyrimidine kinase (ATP), EC 2.7.1.49
   4-Amino-5-hydroxymethyl-2-methylpyrimidine + ATP C10H12N5O13P3 → 4-Amino-2-methyl-5-phosphomethylpyrimidine + ADP C10H12N5O10P2 + H+  (cytosol)
   Genes: ABAYE2989

3. Phosphomethylpyrimidine kinase, EC 2.7.4.7
   4-Amino-2-methyl-5-phosphomethylpyrimidine + ATP C10H12N5O13P3 → 2-Methyl-4-amino-5-hydroxymethylpyrimidine diphosphate + ADP C10H12N5O10P2  (cytosol)
   Genes: ABAYE2989

4. Thiamine-phosphate diphosphorylase, EC 2.5.1.3
   2-Methyl-4-amino-5-hydroxymethylpyrimidine diphosphate + 4-Methyl-5-(2-phosphoethyl)-thiazole + H+ → Diphosphate + Thiamin monophosphate  (cytosol)
   Genes: ABAYE1010

5. Thiamine-phosphate kinase, EC 2.7.4.16
   ATP C10H12N5O13P3 + Thiamin monophosphate → ADP C10H12N5O10P2 + Thiamine diphosphate  (cytosol)
   Genes: ABAYE0093

6. Thiamin pyrophosphatase, EC 3.6.1, 3.6.1.-, 3.6.1.15
   H2O + Thiamine diphosphate ⇌ H+ + Phosphate + Thiamin monophosphate  (cytosol)
   Genes: ABAYE3296

7. Hydroxyethylthiazole kinase, EC 2.7.1.50
   4-Methyl-5-(2-hydroxyethyl)-thiazole + ATP C10H12N5O13P3 ⇌ 4-Methyl-5-(2-phosphoethyl)-thiazole + ADP C10H12N5O10P2 + H+  (cytosol)
   Genes: ABAYE1466

8. TBT
   5-amino-1-(5-phospho-D-ribosyl)imidazole → 4-Amino-5-hydroxymethyl-2-methylpyrimidine  (cytosol)
   Genes: ABAYE3518

9. DAAO
   Glycine ⇌ Iminoglycine  (cytosol)
   Genes: ABAYE2910